One subsystem of Path2Models BMID000000142752, a genome-scale metabolic model of Chlamydia trachomatis serovar G (strain G/9301): 13 reactions and 20 genes.
The model assigns no subsystems; reactions are grouped by the KEGG pathway of their KEGG reaction, so a group may be only a fragment of its pathway. Arrows are two-way because the pipeline did not curate directions.

1. protoheme ferro-lyase (protoporphyrin-forming), EC 4.99.1.1
   2 H(+) + heme b ⇌ Fe(2+) + Protoporphyrin  (intracellular)
   Genes: CTG9301_02555 or MetaCyc_GJU4_515_MONOMER
   KEGG R00310

2. protoporphyrinogen-IX:oxygen oxidoreductase, EC 1.3.3.4
   3 hydrogen peroxide + Protoporphyrin ⇌ protoporphyrinogen(2-) + 3 dioxygen  (intracellular)
   Genes: CTG9301_03955 or MetaCyc_GJU4_790_MONOMER
   KEGG R03222

3. Coproporphyrinogen:oxygen oxidoreductase(decarboxylating), EC 1.3.3.3
   2 H(+) + dioxygen + coproporphyrinogen III(4-) ⇌ 2 CO(2) + 2 H2O + protoporphyrinogen(2-)  (intracellular)
   Genes: CTG9301_00275 or CTG9301_03960 or MetaCyc_GJU4_791_MONOMER
   KEGG R03220

4. coproporphyrinogen-III:S-adenosyl-L-methionine oxidoreductase(decarboxylating), EC 1.3.99.22
   2 CO(2) + 2 5'-deoxyadenosine + protoporphyrinogen(2-) + 2 L-methionine zwitterion ⇌ 2 S-adenosyl-L-methionine + coproporphyrinogen III(4-)  (intracellular)
   Genes: CTG9301_00275 or CTG9301_03960 or MetaCyc_GJU4_55_MONOMER
   KEGG R06895

5. Uroporphyrinogen-III carboxy-lyase, EC 4.1.1.37
   4 H(+) + uroporphyrinogen III(8-) ⇌ 4 CO(2) + coproporphyrinogen III(4-)  (intracellular)
   Genes: CTG9301_03965 or MetaCyc_GJU4_792_MONOMER
   KEGG R03197

6. Uroporphyrinogen I carboxy-lyase, EC 4.1.1.37
   4 H(+) + uroporphyrinogen I ⇌ 4 CO(2) + coproporphyrinogen I  (intracellular)
   Genes: CTG9301_03965 or MetaCyc_GJU4_792_MONOMER
   KEGG R04972

7. protoporphyrinogen IX:menaquinone oxidoreductase, EC 1.3.5.3
   Protoporphyrin + 3 Menaquinol ⇌ protoporphyrinogen(2-) + 3 Menaquinone  (intracellular)
   Genes: CTG9301_03955
   KEGG R09489

8. Hydroxymethylbilane hydro-lyase(cyclizing), EC 4.2.1.75
   H2O + uroporphyrinogen III(8-) ⇌ preuroporphyrinogen(8-)  (intracellular)
   Genes: CTG9301_02255
   KEGG R03165

9. porphobilinogen:(4-[2-carboxyethyl]-3-[carboxymethyl]pyrrol-2-yl)methyltransferase (hydrolysing), EC 2.5.1.61, 4.2.1.24, 4.3.1.8
   H2O + 4 porphobilinogen(1-) ⇌ 4 NH4(+) + preuroporphyrinogen(8-)  (intracellular)
   Genes: CTG9301_01535
   KEGG R00084

10. 5-aminolevulinate hydro-lyase (adding 5-aminolevulinate and cyclizing; porphobilinogen-forming), EC 4.2.1.24
   H(+) + 2 H2O + porphobilinogen(1-) ⇌ 2 5-aminolevulinate  (intracellular)
   Genes: CTG9301_03345 or MetaCyc_GJU4_667_MONOMER
   KEGG R00036

11. (S)-4-Amino-5-oxopentanoate 4,5-aminomutase, EC 5.4.3.8
   5-aminolevulinate ⇌ (S)-4-amino-5-oxopentanoic acid zwitterion  (intracellular)
   Genes: CTG9301_01080 or MetaCyc_GJU4_221_MONOMER
   KEGG R02272

12. L-glutamate-semialdehyde: NADP+ oxidoreductase(L-glutamyl-tRNA(Glu)-forming), EC 1.2.1.70
   H(+) + NADPH + L-glutamyl-tRNA(Glu) ⇌ (S)-4-amino-5-oxopentanoic acid zwitterion + NADP(+) + tRNA(Glu)  (intracellular)
   Genes: CTG9301_03505 or MetaCyc_GJU4_699_MONOMER
   KEGG R04109

13. L-glutamate:tRNA(Glu) ligase (AMP-forming), EC 6.1.1.17, 6.1.1.24
   ATP + L-glutamate + tRNA(Glu) ⇌ diphosphate(3-) + AMP + L-glutamyl-tRNA(Glu)  (intracellular)
   Genes: CTG9301_02325 or MetaCyc_GJU4_472_MONOMER
   KEGG R05578

Subsystem: Porphyrin and chlorophyll metabolism